Tryptophan metabolism in Lactiplantibacillus plantarum
Subsystem of Lactobacillus plantarum strain E2C2 (Tjmoutinho/Lactobacillus), a genome-scale metabolic model of Lactiplantibacillus plantarum. It holds 4 reactions and 3 genes.
The model file names no subsystems; reactions are grouped by the subsystem or pathway that their identifiers have in BiGG, VMH, KEGG or MetaCyc, so a group may be only a fragment of its pathway.

1. rxn03366 (rxn03366_c), EC 1.2.1.-
   H2O + NADP + 5-(2'-Formylethyl)-4,6-dihydroxypicolinate ⇌ NADPH + 2 H+ + 5-(2'-Carboxyethyl)-4,6-dihydroxypicolinate  (cytosol)
   Genes: 1590_._193_._peg_._2852

2. rxn03365 (rxn03365_c), EC 1.2.1.-
   H2O + NAD + 5-(2'-Formylethyl)-4,6-dihydroxypicolinate ⇌ NADH + 2 H+ + 5-(2'-Carboxyethyl)-4,6-dihydroxypicolinate  (cytosol)
   Genes: 1590_._193_._peg_._2852

3. 2-oxoadipate dehydrogenase complex (rxn01418_c), EC 1.2.4.2, 1.8.1.4, 2.3.1.61
   NAD + CoA + H+ + 2-Oxoadipate ⇌ NADH + CO2 + Glutaryl-CoA  (cytosol)
   Genes: 1590_._193_._peg_._1988

4. Indole-3-acetamide amidohydrolase (rxn02222_c), EC 3.5.1.4
   H2O + Indole-3-acetamide → NH3 + Indoleacetate  (cytosol)
   Genes: 1590_._193_._peg_._508

Genes: 1590_._193_._peg_._2852, 1590_._193_._peg_._1988, 1590_._193_._peg_._508